A KEGG organism pathway
Organism: Malania oleifera (Eukaryotes > Plants > Eudicots > Ximeniaceae) (part 9 of 13)
Genes are placed on KEGG's reference pathway by orthology. The organism may not use every step.

## Further reactions
* 2-Methylprop-2-enoyl-CoA <=> (S)-3-Hydroxyisobutyryl-CoA. 2-Methylprop-2-enoyl-CoA + H2O <=> (S)-3-Hydroxyisobutyryl-CoA (R04224, EC 4.2.1.17). Catalysed by enoyl-CoA hydratase: 131150562.
* (S)-3-Hydroxyisobutyryl-CoA <=> (S)-3-Hydroxyisobutyrate. (S)-3-Hydroxyisobutyryl-CoA + H2O <=> CoA + (S)-3-Hydroxyisobutyrate (R05064, EC 3.1.2.4). Catalysed by 3-hydroxyisobutyryl-CoA hydrolase: 131147690, 131151931, 131157671, 131163333, 131165986, 131166146, 131166346.
* (S)-3-Hydroxyisobutyrate <=> (S)-Methylmalonate semialdehyde. (S)-3-Hydroxyisobutyrate + NAD+ <=> (S)-Methylmalonate semialdehyde + NADH + H+ (R05066, EC 1.1.1.31). Catalysed by 3-hydroxyisobutyrate dehydrogenase: 131157324, 131164610; 3-hydroxyisobutyrate/3-hydroxypropionate dehydrogenase: 131160336.
* (S)-Methylmalonate semialdehyde <=> Propanoyl-CoA. (S)-Methylmalonate semialdehyde + CoA + NAD+ <=> Propanoyl-CoA + CO2 + NADH + H+ (R00935, EC 1.2.1.27). Catalysed by malonate-semialdehyde dehydrogenase (acetylating) / methylmalonate-semialdehyde dehydrogenase: 131153671, 131163644, 131164783.
* (S)-Methylmalonate semialdehyde <=> Methylmalonate. (S)-Methylmalonate semialdehyde + NAD+ + H2O <=> Methylmalonate + NADH + H+ (R03869, EC 1.2.1.3). Catalysed by aldehyde dehydrogenase (NAD+): 131144348, 131145464, 131147861, 131148976, 131160208, 131161962, 131164840, 131168043.
* 2-Methylpropanoyl-CoA <=> [Dihydrolipoyllysine-residue (2-methylpropanoyl)transferase] S-(2-methylpropanoyl)dihydrolipoyllysine. 2-Methylpropanoyl-CoA + Enzyme N6-(dihydrolipoyl)lysine <=> CoA + [Dihydrolipoyllysine-residue (2-methylpropanoyl)transferase] S-(2-methylpropanoyl)dihydrolipoyllysine (R02662, EC 2.3.1.168). Catalysed by 2-oxoisovalerate dehydrogenase E2 component (dihydrolipoyl transacylase): 131152091.
* (9Z,12Z,15Z)-Octadecatrienoic acid <=> Phosphatidylcholine. Phosphatidylcholine + H2O <=> 1-Acyl-sn-glycero-3-phosphocholine + (9Z,12Z,15Z)-Octadecatrienoic acid (R07859, EC 3.1.1.4). Catalysed by secretory phospholipase A2: 131165922; TAG lipase / steryl ester hydrolase / phospholipase A2 / LPA acyltransferase: 131167781.
* Phosphatidylcholine <=> Phosphatidate. Phosphatidylcholine + H2O <=> Phosphatidate + Choline (R01310, EC 3.1.4.4). Catalysed by phospholipase D3/4: 131151646.
* (9Z,12Z,15Z)-Octadecatrienoic acid <=> Phosphatidylcholine. Phosphatidylcholine + H2O <=> 2-Acyl-sn-glycero-3-phosphocholine + (9Z,12Z,15Z)-Octadecatrienoic acid (R07860, EC 3.1.1.32). Catalysed by phospholipase A1: 131166243; phospholipase A1: 131154238, 131159998.
* Phenylpyruvate <=> 2-Hydroxyphenylacetate. Phenylpyruvate + Oxygen <=> 2-Hydroxyphenylacetate + CO2 (R01372, EC 1.13.11.27). Catalysed by 4-hydroxyphenylpyruvate dioxygenase: 131149691.
* Phenylpyruvate <=> 2-Hydroxy-3-phenylpropenoate (R01378, EC 5.3.2.1). Catalysed by phenylpyruvate tautomerase: 131165471, 131168129.
* 2-Phenylacetamide <=> Phenylacetic acid. 2-Phenylacetamide + H2O <=> Phenylacetic acid + Ammonia (R02540, EC 3.5.1.4). Catalysed by amidase: 131152672, 131152674, 131152675, 131156729, 131156730.
* 3-Fumarylpyruvate <=> Fumarate + Pyruvate. 3-Fumarylpyruvate + H2O <=> Fumarate + Pyruvate (R01085, EC 3.7.1.5). Catalysed by acylpyruvate hydrolase: 131150862.
* L-Phenylalanine <=> Phenethylamine. L-Phenylalanine <=> Phenethylamine + CO2 (R00699, EC 4.1.1.28). Catalysed by aromatic-L-amino-acid/L-tryptophan decarboxylase: 131143848, 131143850, 131144546, 131144558, 131144559, 131149655, 131155814.
* L-Tyrosine + 3,4-Dihydroxy-L-phenylalanine <=> Dopaquinone. 3,4-Dihydroxy-L-phenylalanine + L-Tyrosine + Oxygen <=> Dopaquinone + 3,4-Dihydroxy-L-phenylalanine + H2O (R02078, EC 1.10.3.1). Catalysed by polyphenol oxidase: 131144491.
* 3-(4-Hydroxyphenyl)pyruvate <=> 2-Hydroxy-3-(4-hydroxyphenyl)propenoate (R03342, EC 5.3.2.1). Catalysed by phenylpyruvate tautomerase: 131165471, 131168129.
* Mandelonitrile <=> Hydrogen cyanide. Mandelonitrile <=> Hydrogen cyanide + Benzaldehyde (R01767, EC 4.1.2.10). Catalysed by (R)-mandelonitrile lyase: 131157848; (R)-mandelonitrile lyase: 131159594, 131159597, 131159600.
* Mandelonitrile <=> Prunasin. Prunasin + H2O <=> Mandelonitrile + D-Glucose (R02558, EC 3.2.1.21). Catalysed by beta-glucosidase: 131144037, 131144038, 131144324, 131152739, 131155700, 131159242, 131159245, 131159246, 131159247, 131159248, 131159249, 131161374, 131167507, 131167510, 131167512; beta-glucosidase: 131147716, 131149786, 131149787, 131151936, 131166298, 131166577; beta-glucosidase: 131150735, 131160182, 131164849.
* Prunasin <=> Amygdalin. Prunasin + D-Glucose <=> Amygdalin + H2O (R02985, EC 3.2.1.21). Catalysed by beta-glucosidase: 131144037, 131144038, 131144324, 131152739, 131155700, 131159242, 131159245, 131159246, 131159247, 131159248, 131159249, 131161374, 131167507, 131167510, 131167512; beta-glucosidase: 131147716, 131149786, 131149787, 131151936, 131166298, 131166577; beta-glucosidase: 131150735, 131160182, 131164849.
* Caffeate <=> Caffeoyl-CoA. ATP + Caffeate + CoA <=> AMP + Diphosphate + Caffeoyl-CoA (R01943, EC 6.2.1.12). Catalysed by 4-coumarate--CoA ligase: 131144714, 131144762, 131148028, 131157439, 131158388, 131159455, 131164703, 131168631.
* Caffeoyl-CoA <=> Eriodictyol chalcone. Caffeoyl-CoA + 3 Malonyl-CoA <=> Eriodictyol chalcone + 4 CoA + 3 CO2 (R07988, EC 2.3.1.74). Catalysed by chalcone synthase: 131143529, 131152400.
* Eriodictyol <=> Taxifolin. Eriodictyol + 2-Oxoglutarate + Oxygen <=> Taxifolin + Succinate + CO2 (R03640, EC 1.14.11.9). Catalysed by naringenin 3-dioxygenase: 131149037, 131161421.
* Taxifolin <=> Quercetin. Taxifolin + 2-Oxoglutarate + Oxygen <=> Quercetin + Succinate + CO2 + H2O (R02160, EC 1.14.20.6). Catalysed by flavonol synthase: 131161887, 131162287.
* Isoquercitrin <=> Rutin. Isoquercitrin + UDP-L-rhamnose <=> Rutin + UDP (R04900, EC 2.4.1.159). Catalysed by flavonol-3-O-glucoside L-rhamnosyltransferase: 131155350.
* Quercetin <=> Isoquercitrin. Isoquercitrin + H2O <=> Quercetin + beta-D-Glucose (R13065, EC 3.2.1.21). Catalysed by beta-glucosidase: 131147716, 131149786, 131149787, 131151936, 131166298, 131166577; beta-glucosidase: 131150735, 131160182, 131164849.
* Taxifolin <=> Dihydrokaempferol. Dihydrokaempferol + [Reduced NADPH---hemoprotein reductase] + Oxygen <=> Taxifolin + [Oxidized NADPH---hemoprotein reductase] + H2O (R03124, EC 1.14.14.82). Catalysed by flavonoid 3'-monooxygenase: 131145532.
* Dihydrokaempferol <=> cis-3,4-Leucopelargonidin. cis-3,4-Leucopelargonidin + 2-Oxoglutarate + Oxygen <=> Dihydrokaempferol + Succinate + CO2 + H2O (R06540, EC 1.14.20.4). Catalysed by anthocyanidin synthase: 131164082.
* Caffeate <=> Ferulate. S-Adenosyl-L-methionine + Caffeate <=> S-Adenosyl-L-homocysteine + Ferulate (R03366, EC 2.1.1.68). Catalysed by caffeic acid 3-O-methyltransferase / acetylserotonin O-methyltransferase / flavone 3'-O-methyltransferase: 131146034, 131161953.
* Ferulate <=> Feruloyl-CoA. ATP + Ferulate + CoA <=> AMP + Diphosphate + Feruloyl-CoA (R02194, EC 6.2.1.12). Catalysed by 4-coumarate--CoA ligase: 131144714, 131144762, 131148028, 131157439, 131158388, 131159455, 131164703, 131168631.
* 5-Hydroxyferuloyl-CoA <=> 5-Hydroxyconiferaldehyde. 5-Hydroxyferuloyl-CoA + NADPH + H+ <=> 5-Hydroxyconiferaldehyde + CoA + NADP+ (R06569, EC 1.2.1.44). Catalysed by cinnamoyl-CoA reductase: 131157430.
* 5-Hydroxyferuloyl-CoA <=> Sinapoyl-CoA. 5-Hydroxyferuloyl-CoA + S-Adenosyl-L-methionine <=> Sinapoyl-CoA + S-Adenosyl-L-homocysteine (R06578, EC 2.1.1.104). Catalysed by caffeoyl-CoA O-methyltransferase: 131153486, 131154183, 131154872, 131158044, 131158045.
* Sinapoyl-CoA <=> Sinapoyl aldehyde. Sinapoyl aldehyde + CoA + NADP+ <=> Sinapoyl-CoA + NADPH + H+ (R02220, EC 1.2.1.44). Catalysed by cinnamoyl-CoA reductase: 131157430.
* Ferulate <=> 5-Hydroxyferulic acid. Ferulate + NADPH + H+ + Oxygen <=> 5-Hydroxyferulic acid + NADP+ + H2O (R07440, EC 1.14.13.-). Catalysed by ferulate-5-hydroxylase: 131143706, 131156444.
* 5-Hydroxyferulic acid <=> Sinapate. S-Adenosyl-L-methionine + 5-Hydroxyferulic acid <=> S-Adenosyl-L-homocysteine + Sinapate (R02379, EC 2.1.1.68). Catalysed by caffeic acid 3-O-methyltransferase / acetylserotonin O-methyltransferase / flavone 3'-O-methyltransferase: 131146034, 131161953.
* Sinapate <=> Sinapoyl-CoA. ATP + Sinapate + CoA <=> AMP + Diphosphate + Sinapoyl-CoA (R02221, EC 6.2.1.12). Catalysed by 4-coumarate--CoA ligase: 131144714, 131144762, 131148028, 131157439, 131158388, 131159455, 131164703, 131168631.
* 5-Hydroxyferulic acid <=> 5-Hydroxyferuloyl-CoA. 5-Hydroxyferulic acid + CoA + ATP <=> 5-Hydroxyferuloyl-CoA + AMP + Diphosphate (R06583, EC 6.2.1.12). Catalysed by 4-coumarate--CoA ligase: 131144714, 131144762, 131148028, 131157439, 131158388, 131159455, 131164703, 131168631.
* 4-Coumaryl alcohol <=> p-Hydroxyphenyl lignin (R04007, EC 1.11.1.7). Catalysed by peroxidase: 131144047, 131144455, 131145593, 131146030, 131146330, 131146887, 131147762, 131147764, 131147766, 131147767, 131148207, 131148332, 131148452, 131148453, 131148807, 131148847, 131149292, 131149293, 131149294, 131149295, 131149297, 131149662, 131149663, 131149892, 131150422, 131150786, 131151189, 131151517, 131152606, 131152805, 131153044, 131153136, 131153510, 131154105, 131154392, 131155591, 131155596, 131155613, 131156048, 131156409, 131157256, 131158483, 131159580, 131159795, 131159896, 131159916, 131159946, 131160085, 131160086, 131160810, 131160811, 131160868, 131160870, 131161637, 131162548, 131162843, 131163857, 131163886, 131164435, 131165535, 131167430, 131167431, 131167485, 131168032, 131168328; peroxiredoxin 6: 131151689.
* 5-O-Caffeoylshikimic acid <=> Caffeate. 5-O-Caffeoylshikimic acid + H2O <=> Caffeate + Shikimate (R10701, EC 3.1.1.-). Catalysed by caffeoylshikimate esterase: 131146088, 131154145, 131155033, 131158260, 131162198, 131166504, 131167047.
* Coniferyl alcohol <=> Guaiacyl lignin (R02596, EC 1.11.1.7). Catalysed by peroxidase: 131144047, 131144455, 131145593, 131146030, 131146330, 131146887, 131147762, 131147764, 131147766, 131147767, 131148207, 131148332, 131148452, 131148453, 131148807, 131148847, 131149292, 131149293, 131149294, 131149295, 131149297, 131149662, 131149663, 131149892, 131150422, 131150786, 131151189, 131151517, 131152606, 131152805, 131153044, 131153136, 131153510, 131154105, 131154392, 131155591, 131155596, 131155613, 131156048, 131156409, 131157256, 131158483, 131159580, 131159795, 131159896, 131159916, 131159946, 131160085, 131160086, 131160810, 131160811, 131160868, 131160870, 131161637, 131162548, 131162843, 131163857, 131163886, 131164435, 131165535, 131167430, 131167431, 131167485, 131168032, 131168328; peroxiredoxin 6: 131151689.
* Sinapyl alcohol <=> Syringyl lignin (R03919, EC 1.11.1.7). Catalysed by peroxidase: 131144047, 131144455, 131145593, 131146030, 131146330, 131146887, 131147762, 131147764, 131147766, 131147767, 131148207, 131148332, 131148452, 131148453, 131148807, 131148847, 131149292, 131149293, 131149294, 131149295, 131149297, 131149662, 131149663, 131149892, 131150422, 131150786, 131151189, 131151517, 131152606, 131152805, 131153044, 131153136, 131153510, 131154105, 131154392, 131155591, 131155596, 131155613, 131156048, 131156409, 131157256, 131158483, 131159580, 131159795, 131159896, 131159916, 131159946, 131160085, 131160086, 131160810, 131160811, 131160868, 131160870, 131161637, 131162548, 131162843, 131163857, 131163886, 131164435, 131165535, 131167430, 131167431, 131167485, 131168032, 131168328; peroxiredoxin 6: 131151689.
* 2,3-Bisphospho-D-glycerate <=> 2-Phospho-D-glycerate. 2,3-Bisphospho-D-glycerate + H2O <=> 2-Phospho-D-glycerate + Orthophosphate (R09532, EC 3.1.3.80). Catalysed by multiple inositol-polyphosphate phosphatase / 2,3-bisphosphoglycerate 3-phosphatase: 131166943.
* D-Fructose 6-phosphate <=> D-Fructose 1,6-bisphosphate. Diphosphate + D-Fructose 6-phosphate <=> Orthophosphate + D-Fructose 1,6-bisphosphate (R00764, EC 2.7.1.90). Catalysed by diphosphate-dependent phosphofructokinase: 131148307, 131153646, 131162972.
* D-Ribulose 5-phosphate <=> D-Ribulose. ATP + D-Ribulose <=> ADP + D-Ribulose 5-phosphate (R01526, EC 2.7.1.47). Catalysed by D-ribulokinase: 131156980; D-ribulokinase: 131156453.
* GTP <=> GMP. GTP + H2O <=> GMP + Diphosphate (R00426, EC 3.6.1.9). Catalysed by ectonucleotide pyrophosphatase/phosphodiesterase family member 1/3: 131157289.
* GMP <=> GDP. GDP + H2O <=> GMP + Orthophosphate (R00328, EC 3.6.1.5). Catalysed by apyrase: 131144630, 131148009.
* GDP <=> GTP. GTP + H2O <=> GDP + Orthophosphate (R00335, EC 3.6.1.5). Catalysed by apyrase: 131144630, 131148009.
* GTP <=> Guanosine 3'-diphosphate 5'-triphosphate. ATP + GTP <=> AMP + Guanosine 3'-diphosphate 5'-triphosphate (R00429, EC 2.7.6.5). Catalysed by GTP pyrophosphokinase: 131151663, 131155167, 131163748.
* GDP <=> GTP. GTP + Pyruvate <=> GDP + Phosphoenolpyruvate (R00430, EC 2.7.1.40). Catalysed by pyruvate kinase: 131145406, 131145437, 131147790, 131151813, 131153319, 131154052, 131163890, 131165596, 131167630, 131167999.
* GTP <=> 3',5'-Cyclic GMP. GTP <=> 3',5'-Cyclic GMP + Diphosphate (R00434, EC 4.6.1.2). Catalysed by phytosulfokine receptor 1: 131154434; leucine-rich repeat receptor-like protein kinase PEPR: 131146061.
* Guanine <=> GMP. GMP + Diphosphate <=> Guanine + 5-Phospho-alpha-D-ribose 1-diphosphate (R01229, EC 2.4.2.8). Catalysed by hypoxanthine phosphoribosyltransferase: 131162467.
* Guanosine <=> Xanthosine. Guanosine + H2O <=> Xanthosine + Ammonia (R02145, EC 3.5.4.15). Catalysed by guanosine deaminase: 131153403.
* Xanthine <=> Xanthosine 5'-phosphate. Xanthosine 5'-phosphate + Diphosphate <=> Xanthine + 5-Phospho-alpha-D-ribose 1-diphosphate (R02142, EC 2.4.2.8). Catalysed by hypoxanthine phosphoribosyltransferase: 131162467.
* Xanthosine 5'-phosphate <=> Xanthosine. Xanthosine 5'-phosphate + H2O <=> Xanthosine + Orthophosphate (R02719, EC 3.1.3.5). Catalysed by 5'/3'-nucleotidase: 131151076, 131164939.
* 1,7-Dimethylxanthine <=> 1,7-Dimethyluric acid. 1,7-Dimethylxanthine + Oxygen + H2O <=> 1,7-Dimethyluric acid + Hydrogen peroxide (R07977, EC 1.17.3.2). Catalysed by xanthine dehydrogenase/oxidase: 131147922.
* dGTP <=> dGMP. dGTP + H2O <=> dGMP + Diphosphate (R01855, EC 3.6.1.-). Catalysed by XTP/dITP diphosphohydrolase: 131151301.
* Deoxyguanosine <=> dGMP. dGMP + H2O <=> Deoxyguanosine + Orthophosphate (R01968, EC 3.1.3.5, 3.1.3.89). Catalysed by 5'/3'-nucleotidase: 131151076, 131164939; 5'-deoxynucleotidase: 131153590, 131157036.
* Dihydrofolate <=> Folate. Dihydrofolate + NAD+ <=> Folate + NADH + H+ (R02235, EC 1.5.1.3). Catalysed by dihydrofolate reductase / thymidylate synthase: 131156495.
* Folate <=> Tetrahydrofolate. Tetrahydrofolate + 2 NAD+ <=> Folate + 2 NADH + 2 H+ (R00937, EC 1.5.1.3). Catalysed by dihydrofolate reductase / thymidylate synthase: 131156495.
* Tetrahydrofolate <=> 10-Formyltetrahydrofolate. 10-Formyltetrahydrofolate + H2O <=> Formate + Tetrahydrofolate (R00944, EC 3.5.1.10). Catalysed by formyltetrahydrofolate deformylase: 131163335.
* Folinic acid <=> 5,10-Methenyltetrahydrofolate. ATP + Folinic acid + H+ <=> ADP + Orthophosphate + 5,10-Methenyltetrahydrofolate (R02301, EC 6.3.3.2). Catalysed by 5-formyltetrahydrofolate cyclo-ligase: 131146303.
* Tetrahydrofolate <=> 10-Formyltetrahydrofolate. L-Methionyl-tRNA + 10-Formyltetrahydrofolate <=> Tetrahydrofolate + N-Formylmethionyl-tRNA (R03940, EC 2.1.2.9). Catalysed by methionyl-tRNA formyltransferase: 131160541.
* Tetrahydrofolate <=> 5,10-Methenyltetrahydrofolate. 5'-Phosphoribosylglycinamide + 5,10-Methenyltetrahydrofolate + H2O <=> 5'-Phosphoribosyl-N-formylglycinamide + Tetrahydrofolate (R04326, EC 2.1.2.2). Catalysed by phosphoribosylglycinamide formyltransferase: 131146934.
* Folate <=> Tetrahydrofolate. Tetrahydrofolate + 2 NADP+ <=> Folate + 2 NADPH + 2 H+ (R00940, EC 1.5.1.3). Catalysed by dihydrofolate reductase / thymidylate synthase: 131156495.
* Dihydrofolate <=> Folate. Dihydrofolate + NADP+ <=> Folate + NADPH + H+ (R02236, EC 1.5.1.3). Catalysed by dihydrofolate reductase / thymidylate synthase: 131156495.
* Methanethiol <=> Hydrogen sulfide. Methanethiol + Oxygen + H2O <=> Hydrogen sulfide + Formaldehyde + Hydrogen peroxide (R01851, EC 1.8.3.4). Catalysed by methanethiol oxidase: 131150251.
* Thiosulfate <=> Sulfite. Thiosulfate + Cyanide ion <=> Sulfite + Thiocyanate (R01931, EC 2.8.1.1). Catalysed by thiosulfate/3-mercaptopyruvate sulfurtransferase: 131150597.
* Sulfate <=> Adenylyl sulfate. ADP + Sulfate <=> Orthophosphate + Adenylyl sulfate (R00530, EC 2.7.7.5). Catalysed by sulfate adenylyltransferase (ADP) / adenylylsulfatase: 131164158.
* ADP <=> AMP. ADP + H2O <=> AMP + Orthophosphate (R00122, EC 3.6.1.5). Catalysed by apyrase: 131144630, 131148009.
* AMP <=> Adenosine. ATP + Adenosine <=> ADP + AMP (R00185, EC 2.7.1.20). Catalysed by adenosine kinase: 131165389, 131167925.
* AMP <=> Adenine. AMP + Diphosphate <=> Adenine + 5-Phospho-alpha-D-ribose 1-diphosphate (R00190, EC 2.4.2.7). Catalysed by adenine phosphoribosyltransferase: 131150994, 131158221, 131163072, 131164788.
* ATP <=> AMP. ATP + H2O <=> AMP + Diphosphate (R00087, EC 3.6.1.9). Catalysed by ectonucleotide pyrophosphatase/phosphodiesterase family member 1/3: 131157289.
* dATP <=> dADP. dATP + Pyruvate <=> dADP + Phosphoenolpyruvate (R01138, EC 2.7.1.40). Catalysed by pyruvate kinase: 131145406, 131145437, 131147790, 131151813, 131153319, 131154052, 131163890, 131165596, 131167630, 131167999.
* dADP <=> dAMP. ATP + dAMP <=> ADP + dADP (R01547, EC 2.7.4.3). Catalysed by adenylate kinase: 131148740, 131157907, 131159461, 131159468, 131161994, 131167077, 131168160; adenylate kinase: 131149848.
* dAMP <=> Deoxyadenosine. dAMP + H2O <=> Deoxyadenosine + Orthophosphate (R02088, EC 3.1.3.5, 3.1.3.89). Catalysed by 5'/3'-nucleotidase: 131151076, 131164939; 5'-deoxynucleotidase: 131153590, 131157036.
* Sulfate <=> Adenylyl sulfate. Adenylyl sulfate + H2O <=> AMP + Sulfate (R00531, EC 3.6.2.1). Catalysed by sulfate adenylyltransferase (ADP) / adenylylsulfatase: 131164158.
* Sulfite <=> Sulfate. Sulfite + Oxygen + H2O <=> Sulfate + Hydrogen peroxide (R00533, EC 1.8.3.1). Catalysed by sulfite oxidase: 131168259.
* S-Sulfanylglutathione <=> Sulfite. S-Sulfanylglutathione + Oxygen + H2O <=> Glutathione + Sulfite (R08678, EC 1.13.11.18). Catalysed by sulfur dioxygenase: 131149659.
* L-Methionine <=> Methanethiol. L-Methionine + H2O <=> Methanethiol + Ammonia + 2-Oxobutanoate (R00654, EC 4.4.1.11). Catalysed by methionine-gamma-lyase: 131156996.
* L-Methionine <=> 4-Methylthio-2-oxobutanoic acid. L-Methionine + Indolepyruvate <=> 4-Methylthio-2-oxobutanoic acid + L-Tryptophan (R12055, EC 2.6.1.-). Catalysed by aromatic aminotransferase: 131158903.
* Phytyl diphosphate <=> Geranylgeranyl diphosphate. Geranylgeranyl diphosphate + 3 H+ + 3 NADPH <=> Phytyl diphosphate + 3 NADP+ (R02063, EC 1.3.1.83). Catalysed by geranylgeranyl diphosphate/geranylgeranyl-bacteriochlorophyllide a reductase: 131146344, 131148010.
* 1-(5'-Phosphoribosyl)-5-amino-4-imidazolecarboxamide <=> 5-Amino-4-imidazolecarboxyamide. 1-(5'-Phosphoribosyl)-5-amino-4-imidazolecarboxamide + Diphosphate <=> 5-Amino-4-imidazolecarboxyamide + 5-Phospho-alpha-D-ribose 1-diphosphate (R04378, EC 2.4.2.7). Catalysed by adenine phosphoribosyltransferase: 131150994, 131158221, 131163072, 131164788.
* IMP <=> Hypoxanthine. IMP + Diphosphate <=> Hypoxanthine + 5-Phospho-alpha-D-ribose 1-diphosphate (R01132, EC 2.4.2.8). Catalysed by hypoxanthine phosphoribosyltransferase: 131162467.
* Dimethylallyl diphosphate <=> tRNA containing 6-isopentenyladenosine. Dimethylallyl diphosphate + tRNA adenine <=> Diphosphate + tRNA containing 6-isopentenyladenosine (R01122, EC 2.5.1.75). Catalysed by tRNA dimethylallyltransferase: 131146683, 131149692.
* Dimethylallyl diphosphate <=> Isopentenyladenosine-5'-triphosphate. Dimethylallyl diphosphate + ATP <=> Isopentenyladenosine-5'-triphosphate + Diphosphate (R08051, EC 2.5.1.112). Catalysed by adenylate dimethylallyltransferase (cytokinin synthase): 131150210, 131153720, 131155235, 131155236, 131155237, 131155238, 131155522, 131155837, 131155838.
* Isopentenyladenosine-5'-triphosphate <=> trans-Zeatin riboside triphosphate. Isopentenyladenosine-5'-triphosphate + [Reduced NADPH---hemoprotein reductase] + Oxygen <=> trans-Zeatin riboside triphosphate + [Oxidized NADPH---hemoprotein reductase] + H2O (R08053). Catalysed by cytokinin trans-hydroxylase: 131158860.
* Acetone cyanohydrin <=> Hydrogen cyanide. Acetone cyanohydrin <=> Hydrogen cyanide + Acetone (R01553, EC 4.1.2.47). Catalysed by (S)-hydroxynitrile lyase: 131160111.
* 3-Methyl-2-oxobutanoic acid <=> [Dihydrolipoyllysine-residue (2-methylpropanoyl)transferase] S-(2-methylpropanoyl)dihydrolipoyllysine. 3-Methyl-2-oxobutanoic acid + Enzyme N6-(lipoyl)lysine <=> [Dihydrolipoyllysine-residue (2-methylpropanoyl)transferase] S-(2-methylpropanoyl)dihydrolipoyllysine + CO2 (R01701, EC 1.2.4.4). Catalysed by 2-oxoisovalerate dehydrogenase E1 component subunit alpha: 131161568, 131164956; 2-oxoisovalerate dehydrogenase E1 component subunit beta: 131147807.
* 2-Oxobutanoate <=> 2-(alpha-Hydroxypropyl)thiamine diphosphate. 2-Oxobutanoate + Thiamin diphosphate <=> 2-(alpha-Hydroxypropyl)thiamine diphosphate + CO2 (R10996, EC 1.2.4.4). Catalysed by 2-oxoisovalerate dehydrogenase E1 component subunit alpha: 131161568, 131164956; 2-oxoisovalerate dehydrogenase E1 component subunit beta: 131147807.
* 2-(alpha-Hydroxypropyl)thiamine diphosphate <=> Enzyme N6-(S-propyldihydrolipoyl)lysine. 2-(alpha-Hydroxypropyl)thiamine diphosphate + Enzyme N6-(lipoyl)lysine <=> Enzyme N6-(S-propyldihydrolipoyl)lysine + Thiamin diphosphate (R10997, EC 1.2.4.4). Catalysed by 2-oxoisovalerate dehydrogenase E1 component subunit alpha: 131161568, 131164956; 2-oxoisovalerate dehydrogenase E1 component subunit beta: 131147807.
* (S)-3-Methyl-2-oxopentanoic acid <=> [Dihydrolipoyllysine-residue (2-methylpropanoyl)transferase] S-(2-methylbutanoyl)dihydrolipoyllysine. (S)-3-Methyl-2-oxopentanoic acid + Enzyme N6-(lipoyl)lysine <=> [Dihydrolipoyllysine-residue (2-methylpropanoyl)transferase] S-(2-methylbutanoyl)dihydrolipoyllysine + CO2 (R04225, EC 1.2.4.4). Catalysed by 2-oxoisovalerate dehydrogenase E1 component subunit alpha: 131161568, 131164956; 2-oxoisovalerate dehydrogenase E1 component subunit beta: 131147807.
* (S)-2-Methylbutanoyl-CoA <=> [Dihydrolipoyllysine-residue (2-methylpropanoyl)transferase] S-(2-methylbutanoyl)dihydrolipoyllysine. (S)-2-Methylbutanoyl-CoA + Enzyme N6-(dihydrolipoyl)lysine <=> CoA + [Dihydrolipoyllysine-residue (2-methylpropanoyl)transferase] S-(2-methylbutanoyl)dihydrolipoyllysine (R03174, EC 2.3.1.168). Catalysed by 2-oxoisovalerate dehydrogenase E2 component (dihydrolipoyl transacylase): 131152091.
* alpha-D-Glucose <=> D-Fructose (R00878, EC 5.3.1.5). Catalysed by xylose isomerase: 131157123.
* D-Fructose <=> D-Fructose 6-phosphate. ATP + D-Fructose <=> ADP + D-Fructose 6-phosphate (R00760, EC 2.7.1.1, 2.7.1.4). Catalysed by hexokinase: 131149346, 131157320, 131159891, 131161410, 131164339; fructokinase: 131146014, 131150975, 131159624, 131166104.
* D-Fructose 1-phosphate <=> Glycerone phosphate. D-Fructose 1-phosphate <=> Glycerone phosphate + D-Glyceraldehyde (R02568, EC 4.1.2.13). Catalysed by fructose-bisphosphate aldolase, class I: 131146787, 131149841, 131156439, 131167959, 131168012.
* alpha-D-Glucose <=> beta-D-Glucose (R01602, EC 5.1.3.3). Catalysed by aldose 1-epimerase: 131143822, 131146069, 131146425, 131160428.
* beta-D-Glucose <=> beta-D-Glucose 6-phosphate. ATP + beta-D-Glucose <=> ADP + beta-D-Glucose 6-phosphate (R01600, EC 2.7.1.1). Catalysed by hexokinase: 131149346, 131157320, 131159891, 131161410, 131164339.
* CTP <=> CMP. CTP + H2O <=> CMP + Diphosphate (R00515, EC 3.6.1.9). Catalysed by ectonucleotide pyrophosphatase/phosphodiesterase family member 1/3: 131157289.
* CMP <=> Cytidine. CMP + H2O <=> Cytidine + Orthophosphate (R00511, EC 3.1.3.5, 3.1.3.91). Catalysed by 5'/3'-nucleotidase: 131151076, 131164939; 7-methylguanosine nucleotidase: 131165978.
* Cytidine <=> Uridine. Cytidine + H2O <=> Uridine + Ammonia (R01878, EC 3.5.4.5). Catalysed by cytidine deaminase: 131158169.
* Uridine <=> Uracil. Uridine + H2O <=> Uracil + D-Ribose (R01080, EC 3.2.2.3). Catalysed by uridine nucleosidase: 131150394, 131160998.
* Malonate <=> Malonyl-CoA. ATP + Malonate + CoA <=> AMP + Diphosphate + Malonyl-CoA (R12300, EC 6.2.1.76, 6.2.1.-). Catalysed by malonyl-CoA/methylmalonyl-CoA synthetase: 131158477.
* Uracil <=> Pseudouridine 5'-phosphate. Uracil + D-Ribose 5-phosphate <=> Pseudouridine 5'-phosphate + H2O (R01055, EC 4.2.1.70). Catalysed by pseudouridylate synthase: 131148931.
* CMP <=> Cytidine. ATP + Cytidine <=> ADP + CMP (R00513, EC 2.7.1.48). Catalysed by uridine kinase: 131146108, 131153083, 131167993, 131168055, 131168268.
* CMP <=> Cytidine. UTP + Cytidine <=> UDP + CMP (R00516). Catalysed by uridine kinase: 131146108, 131153083, 131167993, 131168055, 131168268.
* CMP <=> Cytidine. GTP + Cytidine <=> GDP + CMP (R00517, EC 2.7.1.48). Catalysed by uridine kinase: 131146108, 131153083, 131167993, 131168055, 131168268.
* CMP <=> Cytidine. dATP + Cytidine <=> dADP + CMP (R01548). Catalysed by uridine kinase: 131146108, 131153083, 131167993, 131168055, 131168268.
* CMP <=> Cytidine. dGTP + Cytidine <=> dGDP + CMP (R02091). Catalysed by uridine kinase: 131146108, 131153083, 131167993, 131168055, 131168268.
* CMP <=> Cytidine. dCTP + Cytidine <=> dCDP + CMP (R02371). Catalysed by uridine kinase: 131146108, 131153083, 131167993, 131168055, 131168268.
* CMP <=> Cytidine. dUTP + Cytidine <=> dUDP + CMP (R02372). Catalysed by uridine kinase: 131146108, 131153083, 131167993, 131168055, 131168268.
* CTP <=> CDP. CTP + H2O <=> CDP + Orthophosphate (R00569, EC 3.6.1.5). Catalysed by apyrase: 131144630, 131148009.
* CDP <=> CMP. ATP + CMP <=> ADP + CDP (R00512, EC 2.7.4.14). Catalysed by UMP-CMP kinase: 131146786, 131159662, 131165329.
* CDP <=> CMP. CDP + H2O <=> CMP + Orthophosphate (R00514, EC 3.6.1.5). Catalysed by apyrase: 131144630, 131148009.
* dCTP <=> dCMP. dCTP + H2O <=> dCMP + Diphosphate (R01668, EC 3.6.1.12). Catalysed by dCTP diphosphatase: 131145423, 131151267, 131155371.
* UTP <=> UDP. UTP + H2O <=> UDP + Orthophosphate (R00159, EC 3.6.1.5). Catalysed by apyrase: 131144630, 131148009.
* dUDP <=> dUMP. ATP + dUMP <=> ADP + dUDP (R02098, EC 2.7.4.9). Catalysed by dTMP kinase: 131167818.
* dUMP <=> dCMP. dCMP + H2O <=> dUMP + Ammonia (R01663, EC 3.5.4.12). Catalysed by dCMP deaminase: 131160245.
* Cadaverine <=> 5-Aminopentanal. Cadaverine + H2O + Oxygen <=> 5-Aminopentanal + Ammonia + Hydrogen peroxide (R06740, EC 1.4.3.21). Catalysed by primary-amine oxidase: 131144533, 131146259, 131150165, 131150166, 131150167, 131151110, 131151313, 131151571, 131164006, 131164150.
* (S)-2,3,4,5-Tetrahydropyridine-2-carboxylate <=> L-Pipecolate. L-Pipecolate + Oxygen <=> (S)-2,3,4,5-Tetrahydropyridine-2-carboxylate + Hydrogen peroxide (R02204, EC 1.5.3.7). Catalysed by sarcosine oxidase / L-pipecolate oxidase: 131151096.
* L-Serine <=> D-Serine (R00589, EC 5.1.1.18). Catalysed by serine racemase: 131164444.
* L-Serine <=> 5,10-Methylenetetrahydromethanopterin. L-Serine + 5,6,7,8-Tetrahydromethanopterin <=> 5,10-Methylenetetrahydromethanopterin + Glycine + H2O (R09099, EC 2.1.2.1). Catalysed by glycine hydroxymethyltransferase: 131151895, 131154030, 131161634, 131164002, 131165584.
* Chitin <=> N-Acetyl-D-glucosamine. Chitin + H2O <=> N-Acetyl-D-glucosamine + Chitin (R01206, EC 3.2.1.14). Catalysed by chitinase: 131145947, 131145948, 131146796, 131150927, 131150928, 131150929, 131150937, 131157489, 131157664, 131157712, 131157847; basic endochitinase B: 131150906, 131150914, 131150925, 131151360, 131152275, 131156576, 131163444, 131164051.

The pathway described above: Metabolic pathways - Malania oleifera
KEGG pathway mof01100
